Propanoate metabolism in Sulfolobus acidocaldarius (strain ATCC 33909 / DSM 639 / JCM 8929 / NBRC 15157 / NCIMB 11770)
Subsystem of Path2Models BMID000000141484, a genome-scale metabolic model of Sulfolobus acidocaldarius (strain ATCC 33909 / DSM 639 / JCM 8929 / NBRC 15157 / NCIMB 11770). It holds 16 reactions and 33 genes.
The model assigns no subsystems; reactions are grouped by the KEGG pathway of their KEGG reaction, so a group may be only a fragment of its pathway. Arrows are two-way because the pipeline did not curate directions.

1. Acetyl-CoA:acetyl-CoA C-acetyltransferase (MNXR341_i), EC 2.3.1.16, 2.3.1.9
   CoA + acetoacetyl-CoA(4-) <=> 2 acetyl-CoA(4-)  (intracellular)
   Genes: SACI_RS04600 or SACI_RS05310 or SACI_RS05345 or SACI_RS06510 or SACI_RS10680 or SACI_RS10790 or SACI_RS10795 or SACI_RS11070
   KEGG R00238

2. Acetyl-CoA:carbon-dioxide ligase (ADP-forming) (MNXR358_i), EC 6.4.1.2
   H(+) + malonyl-CoA(5-) + ADP + phosphate <=> acetyl-CoA(4-) + ATP + bicarbonate  (intracellular)
   Genes: SACI_RS01265 or SACI_RS01270 or SACI_RS01275
   KEGG R00742

3. Propanoyl-CoA:carbon-dioxide ligase (ADP-forming) (MNXR4384_i), EC 6.4.1.3
   H(+) + (S)-methylmalonyl-CoA(5-) + ADP + phosphate <=> ATP + bicarbonate + propionyl-CoA(4-)  (intracellular)
   Genes: SACI_RS01265 or SACI_RS01270 or SACI_RS01275
   KEGG R01859

4. Propionyladenylate:CoA propionyltransferase (MNXR5630_i), EC 6.2.1.1, 6.2.1.17
   H(+) + AMP + propionyl-CoA(4-) <=> CoA + propanoyl-AMP(1-)  (intracellular)
   Genes: SACI_RS00115 or acs or SACI_RS08485 or SACI_RS09970 or SACI_RS10805 or SACI_RS11120
   KEGG R00926

5. ATP:propanoate adenylyltransferase (MNXR5887_i), EC 2.8.3.1, 6.2.1.1, 6.2.1.17
   H(+) + ATP + propionate <=> diphosphate(3-) + propanoyl-AMP(1-)  (intracellular)
   Genes: SACI_RS00115 or acs or SACI_RS08485 or SACI_RS09970 or SACI_RS10805 or SACI_RS11120
   KEGG R01354

6. 2-oxobutanoate:ferredoxin 2-oxidoreductase (CoA-propanoylating) (MNXR6978_i), EC 1.2.7.1, 1.2.7.2
   2 H(+) + CO(2) + 2 reduced ferredoxin + propionyl-CoA(4-) <=> CoA + 2-oxobutanoate + 2 oxidized ferredoxin  (intracellular)
   Genes: SACI_RS05190 or SACI_RS10880 or SACI_RS10885 or SACI_RS10890 or porB
   KEGG R01199

7. 2-Hydroxybutane-1,2,3-tricarboxylate hydro-lyase (MNXR3440_i), EC 4.2.1.79
   (2R,3S)-2-methylcitrate <=> (Z)-but-2-ene-1,2,3-tricarboxylate + H2O  (intracellular)
   Genes: SACI_RS01195
   KEGG R04424

8. 3-Hydroxypropionyl-CoA hydro-lyase (MNXR4458_i), EC 4.2.1.116, 4.2.1.17
   H2O + acryloyl-CoA(4-) <=> 3-hydroxypropanoyl-CoA(4-)  (intracellular)
   Genes: SACI_RS07790
   KEGG R03045

9. 3-oxopropanoate:NADP+ oxidoreductase (CoA-malonylating) (MNXR8994_i), EC 1.2.1.-, 1.2.1.18, 1.2.1.75
   H(+) + malonyl-CoA(5-) + NADPH <=> CoA + 3-oxopropanoate + NADP(+)  (intracellular)
   Genes: asd
   KEGG R00740

10. beta-alanine:2-oxoglutarate aminotransferase (MNXR32735_i), EC 2.6.1.19, 2.6.1.55
   3-oxopropanoate + L-glutamate <=> beta-alanine zwitterion + 2-oxoglutarate  (intracellular)
   Genes: SACI_RS10335 or SACI_RS04910 or MetaCyc_GH9J_1012_MONOMER
   KEGG R00908

11. L-Alanine:3-oxopropanoate aminotransferase (MNXR738_i), EC 2.6.1.18
   3-oxopropanoate + L-alanine zwitterion <=> beta-alanine zwitterion + pyruvate  (intracellular)
   Genes: SACI_RS04910 or SACI_RS10335
   KEGG R00907

12. Propane-1,3-diol:NAD+ 1-oxidoreductase (MNXR15038_i), EC 1.1.1.1, 1.1.1.202
   H(+) + NADH(2-) + propanal <=> propan-1-ol + NAD(+)  (intracellular)
   KEGG R02377

13. Succinate:CoA ligase (ADP-forming) (MNXR4958_i), EC 6.2.1.4, 6.2.1.5
   ADP + phosphate + succinyl-CoA(5-) <=> CoA + succinate(2-) + ATP  (intracellular)
   Genes: SACI_RS06040 or sucD
   KEGG R00405

14. Succinate:CoA ligase (GDP-forming) (MNXR55927_i), EC 6.2.1.4
   H(+) + CoA + succinate(2-) + GTP <=> GDP(2-) + phosphate + succinyl-CoA(5-)  (intracellular)
   Genes: SACI_RS06040 or sucD
   KEGG R00432

15. (R)-Methylmalonyl-CoA CoA-carbonylmutase (MNXR3604_i), EC 5.4.99.2
   succinyl-CoA(5-) <=> (R)-methylmalonyl-CoA(5-)  (intracellular)
   Genes: SACI_RS00280 or SACI_RS04415
   KEGG R00833

16. Methylmalonyl-CoA epimerase (MNXR3601_i), EC 5.1.99.1
   (R)-methylmalonyl-CoA(5-) <=> (S)-methylmalonyl-CoA(5-)  (intracellular)
   Genes: mce
   KEGG R02765